ATP-driven transport in an organism or community that the file does not name
Subsystem of G2R10 (sirno/niche_expansion_data), a genome-scale metabolic model of an organism or community that the file does not name. It holds 3 reactions and 9 genes.
The model file names no subsystems; reactions are grouped by the subsystem or pathway that their identifiers have in BiGG, VMH, KEGG or MetaCyc, so a group may be only a fragment of its pathway.

- ATP [cytosol] + H2O [cytosol] + L-Arginine [extracellular space] -> ADP [cytosol] + L-Arginine [cytosol] + H+ [cytosol] + Phosphate [cytosol]. L-arginine transport via ABC system (EC 3.6.3.21), encoded by SEED_fig_6666666_304743_peg_205 or (SEED_fig_6666666_304743_peg_305 and SEED_fig_6666666_304743_peg_307 and SEED_fig_6666666_304743_peg_3856) or (SEED_fig_6666666_304743_peg_260 and SEED_fig_6666666_304743_peg_261 and SEED_fig_6666666_304743_peg_263 and SEED_fig_6666666_304743_peg_830).
- ATP [cytosol] + H2O [cytosol] + L-Lysine [extracellular space] -> ADP [cytosol] + H+ [cytosol] + L-Lysine [cytosol] + Phosphate [cytosol]. L-lysine transport via ABC system (EC 3.6.3.21), encoded by SEED_fig_6666666_304743_peg_305 and SEED_fig_6666666_304743_peg_307 and SEED_fig_6666666_304743_peg_3856.
- ATP [cytosol] + H2O [cytosol] + L-Threonine [extracellular space] -> ADP [cytosol] + H+ [cytosol] + Phosphate [cytosol] + L-Threonine [cytosol]. L-threonine transport via ABC system, encoded by SEED_fig_6666666_304743_peg_3229 or (SEED_fig_6666666_304743_peg_205 and SEED_fig_6666666_304743_peg_3229).